purine deoxyribonucleosides salvage in an organism or community that the file does not name
Subsystem of GCA_010120595.1 (dienerlab/2026_strain_course), a genome-scale metabolic model of an organism or community that the file does not name. It holds 18 reactions and 6 genes.

reaction | equation | compartment | EC | gene rule | PMID
rxn00107_c0: ATP:2'-deoxy-5-hydroxymethylcytidine-5'-diphosphate phosphotransferase | ATP + 2'-Deoxy-5-hydroxymethylcytidine-5'-diphosphate ⇌ ADP + 2'-Deoxy-5-hydroxymethylcytidine-5'-triphosphate | cytosol | 2.7.4.6 | CP038020_1_1501 | -
rxn00108_c0: ATP:5-hydroxymethyldeoxycytidylate phosphotransferase | ADP + 2'-Deoxy-5-hydroxymethylcytidine-5'-diphosphate ⇌ H+ + ATP + 5-Hydroxymethyldeoxycytidylate | cytosol | 2.7.4.12, 2.7.4.13, 2.7.4.9 | CP038020_1_968 | -
rxn00117_c0: ATP:UDP phosphotransferase | ATP + UDP ⇌ ADP + UTP | cytosol | 2.7.4.6 | CP038020_1_1501 | -
rxn00237_c0: ATP:GDP phosphotransferase | ATP + GDP ⇌ ADP + GTP | cytosol | 2.7.4.6 | CP038020_1_1501 | -
rxn00238_c0: ATP:nucleoside-diphosphate phosphotransferase | ATP + NDP ⇌ ADP + NTP | cytosol | 2.7.4.6 | CP038020_1_1501 | -
rxn00409_c0: ATP:CDP phosphotransferase | ATP + CDP ⇌ ADP + CTP | cytosol | 2.7.4.6 | CP038020_1_1501 | -
rxn00515_c0: ATP:IDP phosphotransferase | ATP + IDP ⇌ ADP + ITP | cytosol | 2.7.4.6 | CP038020_1_1501 | -
rxn01127_c0: ATP:dAMP phosphotransferase | H+ + ATP + dAMP ⇌ ADP + dADP | cytosol | 2.7.4.3 | CP038020_1_296 | -
rxn00839_c0: ATP:dADP phosphotransferase | ATP + dADP ⇌ ADP + dATP | cytosol | 2.7.4.6 | CP038020_1_1501 | -
rxn01509_c0: ATP:(d)GMP phosphotransferase | H+ + ATP + dGMP ⇌ ADP + dGDP | cytosol | 2.7.4.12, 2.7.4.13, 2.7.4.9 | CP038020_1_1995 or CP038020_1_968 | -
rxn01353_c0: ATP:dGDP phosphotransferase | ATP + dGDP ⇌ ADP + dGTP | cytosol | 2.7.4.6 | CP038020_1_1501 | -
rxn01513_c0: ATP:dTMP phosphotransferase | H+ + ATP + dTMP ⇌ ADP + dTDP | cytosol | 2.7.4.12, 2.7.4.13, 2.7.4.9 | CP038020_1_968 | -
rxn01512_c0: ATP:dTDP phosphotransferase | ATP + dTDP ⇌ ADP + TTP | cytosol | 2.7.4.6 | CP038020_1_1501 | -
rxn01673_c0: ATP:dCDP phosphotransferase | ATP + dCDP ⇌ ADP + dCTP | cytosol | 2.7.4.6 | CP038020_1_1501 | -
rxn01678_c0: ATP:dUDP phosphotransferase | ATP + dUDP ⇌ ADP + dUTP | cytosol | 2.7.4.6 | CP038020_1_1501 | -
rxn02517_c0: ATP:dIDP phosphotransferase | ATP + dIDP ⇌ ADP + dITP | cytosol | 2.7.4.6 | CP038020_1_1501 | -
rxn04044_c0: ATP:deoxynucleoside 5'-phosphotransferase | ATP + Deoxynucleoside ⇌ ADP + Deoxynucleoside 5'-phosphate | cytosol | 2.7.1.145, 2.7.1.21 | CP038020_1_1336 | -
rxn06630_c0: ATP:deoxynucleoside-phosphate phosphotransferase | ATP + Deoxynucleoside phosphate ⇌ ADP + Deoxynucleoside diphosphate | cytosol | 2.7.4.25, 2.7.4.14, 2.7.4.13 | CP038020_1_1668 or CP038020_1_968 | -

Genes: CP038020_1_1501, CP038020_1_968, CP038020_1_296, CP038020_1_1995, CP038020_1_1336, CP038020_1_1668